Inositol phosphate metabolism in Streptococcus pneumoniae (strain JJA)
Subsystem of Path2Models BMID000000140456, a genome-scale metabolic model of Streptococcus pneumoniae (strain JJA). It holds 5 reactions and 4 genes.
The model assigns no subsystems; reactions are grouped by the KEGG pathway of their KEGG reaction, so a group may be only a fragment of its pathway. Arrows are two-way because the pipeline did not curate directions.

reaction | equation | compartment | EC | gene rule | PMID
D-glyceraldehyde-3-phosphate aldose-ketose-isomerase | glycerone phosphate <=> D-glyceraldehyde 3-phosphate | intracellular | 5.3.1.1 | SPJ_1480 or MetaCyc_GI12_1450_MONOMER | -
1D-myo-Inositol 4-phosphate phosphohydrolase | H2O + 1D-myo-inositol 4-phosphate(2-) <=> myo-inositol + phosphate | intracellular | 3.1.3.25 | SPJ_1302 | -
1D-myo-Inositol 3-phosphate phosphohydrolase | H2O + 1D-myo-inositol 3-phosphate(2-) <=> myo-inositol + phosphate | intracellular | 3.1.3.25 | SPJ_1302 or MetaCyc_GI12_1278_MONOMER | -
1D-myo-Inositol 1-phosphate phosphohydrolase | H2O + 1D-myo-inositol 1-phosphate(2-) <=> myo-inositol + phosphate | intracellular | 3.1.3.25 | SPJ_1302 or MetaCyc_GI12_1278_MONOMER | -
1D-myo-inositol-3-phosphate lyase (isomerizing) | beta-D-glucose 6-phosphate(2-) <=> 1D-myo-inositol 3-phosphate(2-) | intracellular | 5.5.1.4 | - | -